Fatty acid elongation in Eggerthella lenta
Subsystem of 84112.3 (emmamglass/PATHGENN), a genome-scale metabolic model of Eggerthella lenta. It holds 6 reactions and 1 gene.
The model file names no subsystems; reactions are grouped by the subsystem or pathway that their identifiers have in BiGG, VMH, KEGG or MetaCyc, so a group may be only a fragment of its pathway.
The model names genes by KEGG entries, such as aoi:AORI_2198. These are probably homologs, not this organism's own genes.

- (S)-Hydroxyoctanoyl-CoA <=> (2E)-Octenoyl-CoA + H2O in the cytosol. Enoyl-Coa Hydratase (C8:0) (EC 4.2.1.17, 4.2.1.74), encoded by aoi:AORI_2198.
- (S)-Hydroxyhexanoyl-CoA <=> (2E)-Hexenoyl-CoA + H2O in the cytosol. Enoyl-Coa Hydratase (C6:0) (EC 4.2.1.-, 4.2.1.17, 4.2.1.74), encoded by aoi:AORI_2198.
- (S)-3-Hydroxytetradecanoyl-CoA <=> (2E)-Tetradecenoyl-CoA + H2O in the cytosol. Enoyl-Coa Hydratase (C14:0) (EC 4.2.1.17, 4.2.1.74), encoded by aoi:AORI_2198.
- (S)-3-Hydroxydodecanoyl-CoA <=> (2E)-Dodecenoyl-CoA + H2O in the cytosol. Enoyl-Coa Hydratase (C12:0) (EC 4.2.1.17, 4.2.1.74), encoded by aoi:AORI_2198.
- (S)-Hydroxydecanoyl-CoA <=> (2E)-Decenoyl-CoA + H2O in the cytosol. Enoyl-Coa Hydratase (C10:0) (EC 4.2.1.17, 4.2.1.74), encoded by aoi:AORI_2198.
- (S)-3-Hydroxyhexadecanoyl-CoA <=> (2E)-Hexadecenoyl-CoA + H2O in the cytosol. Enoyl-Coa Hydratase (C16:0) (EC 4.2.1.17, 4.2.1.74), encoded by aoi:AORI_2198.